Vitamin B2 metabolism in Escherichia coli E1167
Subsystem of AGORA2 Escherichia coli E1167, a genome-scale metabolic model of Escherichia coli E1167, version 2.01. It holds 15 reactions and 18 genes.

1. 3,4-Dihydroxy-2-butanone-4-phosphate synthase (DB4PS), EC 4.1.99.12
   D-ribulose 5-phosphate(2-) -> 3,4-dihydroxy-2-butanone 4-phosphate + Formate + H+  (cytosol)
   Genes: 656372.3.462_6.peg

2. riboflavin synthase (RBFSa), EC 2.5.1.9
   4-(1-D-Ribitylamino)-5-aminouracil + 3,4-dihydroxy-2-butanone 4-phosphate -> 6,7-Dimethyl-8-(1-D-ribityl)lumazine + 2 H2O + phosphate  (cytosol)
   Genes: 656372.3.3231_8.peg

3. riboflavin synthase (RBFSb), EC 2.5.1.9
   2 6,7-Dimethyl-8-(1-D-ribityl)lumazine -> 4-(1-D-Ribitylamino)-5-aminouracil + Riboflavin  (cytosol)
   Genes: 656372.3.874_10.peg

4. CTP:riboflavin 5-phosphotransferase (RBF5PT)
   CTP + Riboflavin <-> CDP + FMN + H+  (cytosol)
   Genes: WP_001300387.1

5. FMN Adenylyltransferase (FMNAT), EC 2.7.7.2
   ATP + FMN + H+ -> FAD + Diphosphate  (cytosol)
   Genes: 656372.3.1689_19_17.peg

6. FMN reductase (FMNRx), EC 1.5.1.29
   FMN + H+ + NADH -> Reduced FMN + NAD+  (cytosol)
   Genes: WP_001028095.1 or ERBG_RS08455

7. Riboflavin Kinase (RBFK), EC 2.7.1.26
   ATP + Riboflavin -> ADP + FMN + H+  (cytosol)
   Genes: 656372.3.1689_19_17.peg

8. diaminohydroxyphosphoribosylaminopryrimidine deaminase (25drapp) (DHPPDA2), EC 3.5.4.26
   2,5-Diamino-6-(ribosylamino)-4-(3H)-pyrimidinone 5-phosphate + H2O + H+ -> 5-Amino-6-(5-phosphoribosylamino)uracil + Ammonium  (cytosol)
   Genes: 656372.3.3230_2_5.peg

9. 5-amino-6-(5-phosphoribosylamino)uracil reductase (APRAUR), EC 1.1.1.193
   5-Amino-6-(5-phosphoribosylamino)uracil + H+ + NADPH -> 5-Amino-6-(5-phosphoribitylamino)uracil + NADP+  (cytosol)
   Genes: 656372.3.3230_2_5.peg

10. pyrimidine phosphatase (PMDPHT), EC 3.1.3.-
   5-Amino-6-(5-phosphoribitylamino)uracil + H2O -> 4-(1-D-Ribitylamino)-5-aminouracil + phosphate  (cytosol)

11. Ferroxidase (FERO), EC 1.16.3.1
   4 Fe2+ + 4 H+ + O2 -> 4 Fe3+ + 2 H2O  (cytosol)
   Genes: ERBG_RS03790

12. GTP cyclohydrolase II (GTPCII), EC 3.5.4.25
   GTP + 3 H2O -> 2,5-Diamino-6-hydroxy-4-(5-phosphoribosylamino)-pyrimidine + Formate + 2 H+ + Diphosphate  (cytosol)
   Genes: 656372.3.2685.peg

13. diaminohydroxyphosphoribosylaminopyrimidine deaminase (DHPPDA), EC 3.5.4.26
   2,5-Diamino-6-hydroxy-4-(5-phosphoribosylamino)-pyrimidine + H2O + H+ -> 5-Amino-6-(5-phosphoribosylamino)uracil + Ammonium  (cytosol)
   Genes: (ERBG_RS07430 and ERBG_RS07430) or (ERBG_RS21455 or WP_001295158.1)

14. GTP diphosphokinase (GTPDPK), EC 2.7.6.5
   ATP + GTP -> AMP + Guanosine 3-diphosphate 5-triphosphate + H+  (cytosol)
   Genes: ERBG_RS21925 or ERBG_RS02650 or WP_000226827.1

15. 5-Nucleotidase (dTMP) (NTD5_a), EC 3.1.3.35, 3.1.3.5, 3.1.3.89
   H2O + NMN -> phosphate + N-Ribosylnicotinamide  (cytosol)
   Genes: ERBG_RS07095 or ERBG_RS16355

Genes: 656372.3.3230_2_5.peg, 656372.3.462_6.peg, ERBG_RS07430, ERBG_RS21455, WP_001295158.1, ERBG_RS03790, 656372.3.1689_19_17.peg, WP_001028095.1, ERBG_RS08455, 656372.3.2685.peg, ERBG_RS21925, ERBG_RS02650, WP_000226827.1, ERBG_RS07095, ERBG_RS16355, WP_001300387.1, 656372.3.3231_8.peg, 656372.3.874_10.peg